Nicotinate and nicotinamide metabolism in Lactiplantibacillus plantarum
Subsystem of Lactobacillus plantarum strain P62 (Tjmoutinho/Lactobacillus), a genome-scale metabolic model of Lactiplantibacillus plantarum. It holds 8 reactions and 9 genes.
The model file names no subsystems; reactions are grouped by the subsystem or pathway that their identifiers have in BiGG, VMH, KEGG or MetaCyc, so a group may be only a fragment of its pathway.

1. Nicotinamide amidohydrolase, EC 3.5.1.19, 3.5.1.4
   H2O + Nicotinamide => NH3 + Niacin  (cytosol)
   Genes: 1590_._331_._peg_._2118

2. Nicotinate D-ribonucleotide:diphosphate phosphoribosyltransferase, EC 2.4.2.11
   PPi + Nicotinate ribonucleotide <=> PRPP + Niacin  (cytosol)
   Genes: 1590_._331_._peg_._2065 or 1590_._331_._peg_._2732

3. Nicotinate-nucleotide:pyrophosphate phosphoribosyltransferase (carboxylating), EC 2.4.2.19
   H+ + PRPP + Quinolinate => CO2 + PPi + Nicotinate ribonucleotide  (cytosol)
   Genes: 1590_._331_._peg_._1316

4. ATP:nicotinamide-nucleotide adenylyltransferase, EC 2.7.7.1, 2.7.7.18
   ATP + Nicotinate ribonucleotide <=> PPi + Deamido-NAD  (cytosol)
   Genes: 1590_._331_._peg_._545 or 1590_._331_._peg_._545

5. deamido-NAD+:ammonia ligase (AMP-forming), EC 6.3.1.5, 6.3.5.1
   ATP + NH3 + Deamido-NAD => NAD + PPi + AMP + 2 H+  (cytosol)
   Genes: 1590_._331_._peg_._2064

6. ATP:N-ribosylnicotinamide 5'-phosphotransferase, EC 2.7.1.22
   ATP + N-Ribosylnicotinamide <=> ADP + H+ + Nicotinamide ribonucleotide  (cytosol)
   Genes: 1590_._331_._peg_._1553 or 1590_._331_._peg_._903

7. ATP:nicotinamide-nucleotide adenylyltransferase, EC 2.7.7.1, 2.7.7.18
   ATP + Nicotinamide ribonucleotide <=> NAD + PPi  (cytosol)
   Genes: 1590_._331_._peg_._545

8. ATP:NAD+ 2'-phosphotransferase, EC 2.7.1.23
   ATP + NAD <=> NADP + ADP + H+  (cytosol)
   Genes: 1590_._331_._peg_._3137